wasV1nowV2 (SystemsBioinformatics/cbmpy): Folate Metabolism
Organism: Escherichia coli str. K-12 substr. MG1655
7 reactions and 9 genes.
The model file names no subsystems; reactions are grouped by the subsystem or pathway that their identifiers have in BiGG, VMH, KEGG or MetaCyc, so a group may be only a fragment of its pathway.

1. dihydroneopterin aldolase
   Dihydroneopterin → 6-hydroxymethyl dihydropterin + Glycolaldehyde  (cytosol)
   Genes: folB

2. Glycolaldehyde dehydrogenase, EC 1.2.1.21
   Glycolaldehyde + H2O + NAD+ → Glycolate + 2 H+ + NADH  (cytosol)
   Genes: aldA

3. Glycine Cleavage System, EC 1.4.4.2, 1.8.1.4, 2.1.2.10
   Glycine + NAD+ + 5,6,7,8-Tetrahydrofolate → CO2 + 5,10-Methylenetetrahydrofolate + NADH + Ammonium  (cytosol)
   Genes: lpd and gcvP and gcvT and gcvH

4. _5,10-methylenetetrahydrofolate reductase (NADH), EC 1.5.1.20
   H+ + 5,10-Methylenetetrahydrofolate + NADH → 5-Methyltetrahydrofolate + NAD+  (cytosol)
   Genes: metF

5. methylenetetrahydrofolate dehydrogenase (NADP), EC 1.5.1.5
   5,10-Methylenetetrahydrofolate + NADP+ ⇌ H+ + 5,10-Methenyltetrahydrofolate + NADPH  (cytosol)
   Genes: folD

6. methenyltetrahydrofolate cyclohydrolase, EC 1.5.1.15, 3.5.4.9
   H2O + 5,10-Methenyltetrahydrofolate ⇌ 10-Formyltetrahydrofolate  (cytosol)
   Genes: folD

7. formyltetrahydrofolate deformylase, EC 3.5.1.10
   10-Formyltetrahydrofolate + H2O → Formate + H+ + 5,6,7,8-Tetrahydrofolate  (cytosol)
   Genes: purU